2702.108 (emmamglass/Gardnerella_Pangenome): Pyruvate metabolism
Organism: Gardnerella vaginalis
4 reactions and 4 genes.
The model file names no subsystems; reactions are grouped by the subsystem or pathway that their identifiers have in BiGG, VMH, KEGG or MetaCyc, so a group may be only a fragment of its pathway.
The model names genes by KEGG entries, such as gva:HMPREF0424_0886. These are probably homologs, not this organism's own genes.

1. Pyruvate Formate Lyase (rxn34258_c), EC 2.3.1.54
   CoA + Pyruvate ⇌ Acetyl-CoA + Formate  (cytosol)
   Genes: gva:HMPREF0424_0886

2. NTP:pyruvate O2-phosphotransferase (rxn01667_c), EC 2.7.1.40
   NTP + Pyruvate ⇌ NDP + Phosphoenolpyruvate + H+  (cytosol)
   Genes: gva:HMPREF0424_0607

3. Phosphoenolpyruvate Carboxylase (rxn32421_c), EC 4.1.1.31
   H2O + CO2 + Phosphoenolpyruvate ⇌ Phosphate + Oxaloacetate + H+  (cytosol)
   Genes: gva:HMPREF0424_0018

4. Glyoxalase Ii (rxn33079_c), EC 3.1.2.6
   (R)-S-Lactoylglutathione + H2O ⇌ GSH + D-Lactate + H+  (cytosol)
   Genes: hde:HDEF_2129

Genes: gva:HMPREF0424_0886, gva:HMPREF0424_0607, gva:HMPREF0424_0018, hde:HDEF_2129